Glyoxylate and dicarboxylate metabolism in Helicobacter pylori oki128
Subsystem of 1382922.3 (emmamglass/PATHGENN), a genome-scale metabolic model of Helicobacter pylori oki128. It holds 6 reactions and 11 genes.
The model file names no subsystems; reactions are grouped by the subsystem or pathway that their identifiers have in BiGG, VMH, KEGG or MetaCyc, so a group may be only a fragment of its pathway.
Gene identifiers with a prefix, such as hpyd:HPOKI128_02420, appear to be sequence matches in KEGG and can belong to other species.

1. CAT (rxn31381_c), EC 1.11.1.21, 1.11.1.6
   2 H2O2 → 2 H2O + O2  (cytosol)
   Genes: hpyd:HPOKI128_02420 or hpyd:HPOKI128_04200

2. Formyltetrahydrofolate Hydrolase (rxn32194_c), EC 3.5.1.10
   H2O + 10-Formyltetrahydrofolate ⇌ Formate + H+ + Tetrahydrofolate  (cytosol)
   Genes: hpyd:HPOKI128_06845

3. Nad+ Oxidoreductase (rxn33328_c), EC 1.17.1.9, 1.2.1.2
   NAD + Formate → NADH + CO2  (cytosol)
   Genes: ade:Adeh_3756

4. (S)-2-Hydroxy-Acid Oxidase (rxn34231_c), EC 1.1.3.15
   Glycolate + O2 → Glyoxalate + H2O2  (cytosol)
   Genes: ddl:Desdi_1809 or hpyd:HPOKI128_03180 or ftq:RO31_1351 or hpyd:HPOKI128_02545 or dao:Desac_0637

5. 2-Keto-4-Hydroxyglutaric Aldolase (rxn18964_c), EC 4.1.3.16, 4.1.3.42
   4-Hydroxy-2-oxoglutarate ⇌ Pyruvate + Glyoxalate  (cytosol)
   Genes: hpyd:HPOKI128_05180

6. Glycolate dehydrogenase (NAD) (rxn34300_c), EC 1.1.1.26, 1.1.1.29, 1.1.99.14
   NAD + Glycolate ⇌ NADH + Glyoxalate + H+  (cytosol)
   Genes: hpyd:HPOKI128_00560